One subsystem of C_acetobutylicum (DriesClose/Validation-PaRMMoSaHN), a genome-scale metabolic model of an organism or community that the file does not name: 5 reactions and 6 genes.

- H2O + N-Acetyl-D-glucosamine 6-phosphate => Acetate + D-Glucosamine phosphate in the cytosol. N-Acetyl-D-glucosamine-6-phosphate amidohydrolase (EC 3.5.1.25, 3.5.1.80), encoded by BCPNCO_01080. KEGG R02059; MetaNetX MNXR95528.
- H2O + N-Acetyl-D-galactosamine 6-phosphate <=> Acetate + D-Galactosamine 6-phosphate in the cytosol. N-Acetyl-D-galactosamine 6-phosphate amidohydrolase (EC 3.5.1.25, 3.5.1.80), encoded by BCPNCO_01080. KEGG R05168; MetaNetX MNXR109369.
- H2O + D-Galactosamine 6-phosphate => H+ + NH3 + D-Tagatose 6-phosphate in the cytosol. rxn11877 (EC 5.3.1.-), encoded by BCPNCO_01080. KEGG R08365; MetaNetX MNXR99931.
- ATP + D-Tagatose 6-phosphate => H+ + ADP + D-Tagatose 1,6-biphosphate in the cytosol. ATP:D-tagatose-6-phosphate 1-phosphotransferase (EC 2.7.1.11), encoded by BCPNCO_01315 or BCPNCO_02825 or BCPNCO_15085. KEGG R03236; MetaNetX MNXR102509.
- D-Tagatose 1,6-biphosphate <=> Glycerone-phosphate + Glyceraldehyde3-phosphate in the cytosol. D-tagatose 1,6-bisphosphate D-glyceraldehyde-3-phosphate-lyase (glycerone-phosphate-forming) (EC 4.1.2.40), encoded by BCPNCO_04390 or BCPNCO_15090. KEGG R01069; MetaNetX MNXR104798.

Genes: BCPNCO_04390, BCPNCO_15090, BCPNCO_01080, BCPNCO_01315, BCPNCO_02825, BCPNCO_15085

Subsystem: N-acetyl-D-galactosamine degradation